Model Exported from COBRA Toolbox (hongzhonglu/yeast_GEM_multi_omics_analysis): Arginine and proline metabolism
Organism: Saccharomyces cerevisiae S288C
24 reactions and 14 genes.

reaction | equation | compartment | EC | gene rule | PMID
adenosylmethionine decarboxylase | H+ + S-adenosyl-L-methionine => carbon dioxide + S-adenosylmethioninamine | cytoplasm | - | SPE2 [YOL052C] | -
spermidine synthase | putrescine + S-adenosylmethioninamine => 5'-S-methyl-5'-thioadenosine + H+ + spermidine | cytoplasm | - | SPE3 [YPR069C] | -
deoxyhypusine synthase, cytosolic/mitochondrial | H2O + spermidine + ubiquinone-6 => 4-aminobutanal + trimethylenediamine + ubiquinol-6 | cytoplasm | - | DYS1 [YHR068W] | -
4-Aminobutyraldehyde:NAD+ oxidoreductase | 4-aminobutanal + H2O + NADP(+) <=> gamma-aminobutyrate + 2 H+ + NADPH | cytoplasm | - | HFD1 [YMR110C] | -
4-aminobutanal:NAD+ 1-oxidoreductase; 4-aminobutyraldehyde:NAD+ oxidoreductase | 4-aminobutanal + H2O + NAD => gamma-aminobutyrate + 2 H+ + NADH | cytoplasm | - | HFD1 [YMR110C] | -
spermine synthase | S-adenosylmethioninamine + spermidine => 5'-S-methyl-5'-thioadenosine + H+ + spermine | cytoplasm | - | SPE4 [YLR146C] | -
poylamine oxidase | H2O + oxygen + spermine => 3-aminopropanal + hydrogen peroxide + spermidine | cytoplasm | - | FMS1 [YMR020W] | -
spermidine acetyltransferase | acetyl-CoA + spermidine => coenzyme A + H+ + N(1)-acetylspermidine | cytoplasm | - | - | -
diamine transaminase | acetyl-CoA + spermine => coenzyme A + H+ + N(1)-acetylspermine | cytoplasm | - | PAA1 [YDR071C] | -
L-erythro-4-hydroxyglutamate:2-oxoglutarate aminotransferase | 2-oxoglutarate + erythro-4-hydroxy-L-glutamic acid => 4-hydroxy-2-oxoglutarate + L-glutamate | cytoplasm | - | AAT2 [YLR027C] | -
glutamate 5-kinase | ATP + L-glutamate => ADP + L-gamma-glutamyl phosphate | cytoplasm | - | PRO1 [YDR300C] | -
glutamate-5-semialdehyde dehydrogenase | H+ + L-gamma-glutamyl phosphate + NADPH => L-glutamic 5-semialdehyde + NADP(+) + phosphate | cytoplasm | - | PRO2 [YOR323C] | -
L-glutamate 5-semialdehyde dehydratase | L-glutamic 5-semialdehyde <=> 1-pyrroline-5-carboxylate + H+ + H2O | cytoplasm | - | - | -
pyrroline-5-carboxylate reductase | 1-pyrroline-5-carboxylate + 2 H+ + NADPH => L-proline + NADP(+) | cytoplasm | - | PRO3 [YER023W] | -
L-erythro-4-hydroxyglutamate:2-oxoglutarate aminotransferase | 2-oxoglutarate + erythro-4-hydroxy-L-glutamic acid => 4-hydroxy-2-oxoglutarate + L-glutamate | cytoplasm | - | AAT2 [YLR027C] | -
ornithine decarboxylase | H+ + ornithine => carbon dioxide + putrescine | cytoplasm | - | SPE1 [YKL184W] | -
ornithine transaminase | 2-oxoglutarate + ornithine => L-glutamate + L-glutamic 5-semialdehyde | cytoplasm | - | CAR2 [YLR438W] | -
proline oxidase (NAD) | FAD + L-proline => 1-pyrroline-5-carboxylate + FADH2 | cytoplasm | - | PUT1 [YLR142W] | -
L-1-pyrroline-3-hydroxy-5-carboxylate spontaneous conversion to L-4-hydroxyglutamate semialdehyde | 1-pyrroline-3-hydroxy-5-carboxylic acid + H+ + H2O => L-4-hydroxyglutamic semialdehyde | cytoplasm | - | - | -
N4-Acetylaminobutanal:NAD+ oxidoreductase | H2O + NAD + N4-Acetylaminobutanal <=> 2 H+ + NADH + 4-Acetamidobutanoate | cytoplasm | - | HFD1 [YMR110C] | -
R07420 | N-phosphocreatine => phosphate + creatinine | cytoplasm | - | - | -
ATP:L-arginine Nomega-phosphotransferase | ADP + H+ + N(omega)-phospho-L-arginine <=> ATP + L-arginine | cytoplasm | - | - | -
L-hydroxyproline reductase (NADP) | 1-pyrroline-3-hydroxy-5-carboxylic acid + 2 H+ + NADPH => NADP(+) + trans-4-hydroxy-L-proline | cytoplasm | - | PRO3 [YER023W] | -
trans-4-hydroxy-L-proline dehydrogenase | NAD + trans-4-hydroxy-L-proline <=> 1-pyrroline-3-hydroxy-5-carboxylic acid + 2 H+ + NADH | cytoplasm | - | PRO3 [YER023W] | -

Genes: SPE2, DYS1, PRO1, PRO2, AAT2, PRO3, SPE1, CAR2, FMS1, PUT1, SPE3, SPE4, PAA1, HFD1